One subsystem of Leptospira_interrogans_serovar_Copenhageni_str._Fiocruz_L1-130_SEED_model (yw595/SEED), a genome-scale metabolic model of Leptospira interrogans serovar Copenhageni: 4 reactions and 6 genes.

1. Sedoheptulose-7-phosphate:D-glyceraldehyde-3-phosphate, EC 2.2.1.2
   Glyceraldehyde3-phosphate + Sedoheptulose7-phosphate ⇌ D-fructose-6-phosphate + D-Erythrose4-phosphate  (cytosol)
   Genes: peg.1608

2. D-Fructose 6-phosphate:D-glyceraldehyde-3-phosphate glycolaldehyde, EC 2.2.1.1
   D-fructose-6-phosphate + Glyceraldehyde3-phosphate ⇌ D-Xylulose5-phosphate + D-Erythrose4-phosphate  (cytosol)
   Genes: (peg.1319) or (peg.2129 and peg.2130) or (peg.888)

3. D-Ribulose-5-phosphate 3-epimerase, EC 5.1.3.1
   D-Ribulose5-phosphate ⇌ D-Xylulose5-phosphate  (cytosol)
   Genes: peg.1513

4. Sedoheptulose-7-phosphate:D-glyceraldehyde-3-phosphate, EC 2.2.1.1
   Glyceraldehyde3-phosphate + Sedoheptulose7-phosphate ⇌ ribose-5-phosphate + D-Xylulose5-phosphate  (cytosol)
   Genes: (peg.1319) or (peg.2129 and peg.2130) or (peg.888)

Genes: peg.1319, peg.2129, peg.2130, peg.888, peg.1608, peg.1513

Subsystem: Pentose phosphate pathway